alpha-Linolenic acid metabolism - Maribacter sp. 1_2014MBL_MicDiv
KEGG pathway marm00592
Organism: Maribacter sp. 1_2014MBL_MicDiv (Prokaryotes > Bacteria > Bacteroidota > Maribacter)
Projected from a reference pathway through KEGG orthologs, so not all of it need apply to this organism.
Class: Metabolism > Lipid metabolism

Reactions
- OPC8-CoA => trans-2-Enoyl-OPC8-CoA. OPC8-CoA + FAD <=> trans-2-Enoyl-OPC8-CoA + FADH2 (R07888, EC 1.3.3.6). Catalysed by acyl-CoA oxidase: YQ22_11090.
- 3-Oxo-OPC8-CoA => OPC6-CoA. OPC6-CoA + Acetyl-CoA <=> CoA + 3-Oxo-OPC8-CoA (R07891, EC 2.3.1.16). Catalysed by acetyl-CoA acyltransferase: YQ22_00520.
- OPC6-CoA => trans-2-Enoyl-OPC6-CoA. OPC6-CoA + FAD <=> trans-2-Enoyl-OPC6-CoA + FADH2 (R07892, EC 1.3.3.6). Catalysed by acyl-CoA oxidase: YQ22_11090.
- 3-Oxo-OPC6-CoA => OPC4-CoA. OPC4-CoA + Acetyl-CoA <=> CoA + 3-Oxo-OPC6-CoA (R07895, EC 2.3.1.16). Catalysed by acetyl-CoA acyltransferase: YQ22_00520.
- OPC4-CoA => trans-2-Enoyl-OPC4-CoA. OPC4-CoA + FAD <=> trans-2-Enoyl-OPC4-CoA + FADH2 (R07896, EC 1.3.3.6). Catalysed by acyl-CoA oxidase: YQ22_11090.
- 3-Oxo-OPC4-CoA => (+)-7-Isojasmonic acid CoA. (+)-7-Isojasmonic acid CoA + Acetyl-CoA <=> CoA + 3-Oxo-OPC4-CoA (R07899, EC 2.3.1.16). Catalysed by acetyl-CoA acyltransferase: YQ22_00520.
- Phosphatidylcholine => (9Z,12Z,15Z)-Octadecatrienoic acid. Phosphatidylcholine + H2O <=> 1-Acyl-sn-glycero-3-phosphocholine + (9Z,12Z,15Z)-Octadecatrienoic acid (R07859, EC 3.1.1.4). Catalysed by phospholipase A1/A2: YQ22_12410.
- Phosphatidylcholine => (9Z,12Z,15Z)-Octadecatrienoic acid. Phosphatidylcholine + H2O <=> 2-Acyl-sn-glycero-3-phosphocholine + (9Z,12Z,15Z)-Octadecatrienoic acid (R07860, EC 3.1.1.32). Catalysed by phospholipase A1/A2: YQ22_12410.
